Model Exported from COBRA Toolbox (hongzhonglu/yeast_GEM_multi_omics_analysis): tRNA metabolism
Organism: Saccharomyces cerevisiae S288C
26 reactions and 28 genes.

1. alanyl-tRNA synthetase
   ATP + L-alanine + tRNA(Ala) → Ala-tRNA(Ala) + AMP + diphosphate  (cytoplasm)
   Genes: ALA1 [YOR335C]

2. arginyl-tRNA synthetase
   ATP + L-arginine + tRNA(Arg) → AMP + Arg-tRNA(Arg) + diphosphate  (cytoplasm)
   Genes: YDR341C

3. arginyl-tRNA synthetase
   ATP + L-arginine + tRNA(Arg) → AMP + Arg-tRNA(Arg) + diphosphate  (cytoplasm)
   Genes: MSR1 [YHR091C]

4. Asparaginyl-tRNA synthetase
   ATP + L-asparagine + tRNA(Asn) → AMP + Asn-tRNA(Asn) + diphosphate  (cytoplasm)
   Genes: DED81 [YHR019C]

5. asparaginyl-tRNA synthetase, miotchondrial
   ATP + L-asparagine + tRNA(Asn) → AMP + Asn-tRNA(Asn) + diphosphate  (cytoplasm)
   Genes: SLM5 [YCR024C]

6. Aspartyl-tRNA synthetase
   ATP + L-aspartate + tRNA(Asp) → AMP + Asp-tRNA(Asp) + diphosphate  (cytoplasm)
   Genes: DPS1 [YLL018C]

7. cysteinyl-tRNA synthetase
   ATP + L-cysteine + tRNA(Cys) → AMP + Cys-tRNA(Cys) + diphosphate  (cytoplasm)
   Genes: CRS1 [YNL247W]

8. glutaminyl-tRNA synthetase
   ATP + L-glutamine + tRNA(Gln) → AMP + diphosphate + Gln-tRNA(Gln)  (cytoplasm)
   Genes: GLN4 [YOR168W]

9. glutamyl-tRNA synthetase
   ATP + L-glutamate + tRNA(Glu) → AMP + diphosphate + Glu-tRNA(Glu)  (cytoplasm)
   Genes: GUS1 [YGL245W]

10. glycyl-tRNA synthetase
   ATP + L-glycine + tRNA(Gly) → AMP + diphosphate + Gly-tRNA(Gly)  (cytoplasm)
   Genes: GRS1 [YBR121C] or GRS2 [YPR081C]

11. histidyl-tRNA synthetase
   ATP + L-histidine + tRNA(His) → AMP + diphosphate + His-tRNA(His)  (cytoplasm)
   Genes: HTS1 [YPR033C]

12. isoleucyl-tRNA synthetase
   ATP + L-isoleucine + tRNA(Ile) → AMP + diphosphate + Ile-tRNA(Ile)  (cytoplasm)
   Genes: ILS1 [YBL076C]

13. leucyl-tRNA synthetase
   ATP + L-leucine + tRNA(Leu) → AMP + diphosphate + Leu-tRNA(Leu)  (cytoplasm)
   Genes: CDC60 [YPL160W]

14. lysyl-tRNA synthetase
   ATP + L-lysine + tRNA(Lys) → AMP + diphosphate + Lys-tRNA(Lys)  (cytoplasm)
   Genes: KRS1 [YDR037W]

15. lysyl-tRNA synthetase
   ATP + L-lysine + tRNA(Lys) → AMP + diphosphate + Lys-tRNA(Lys)  (cytoplasm)
   Genes: MSK1 [YNL073W]

16. methionyl-tRNA synthetase
   ATP + L-methionine + tRNA(Met) → AMP + diphosphate + Met-tRNA(Met)  (cytoplasm)
   Genes: MES1 [YGR264C]

17. phenylalanyl-tRNA synthetase
   ATP + L-phenylalanine + tRNA(Phe) → AMP + diphosphate + Phe-tRNA(Phe)  (cytoplasm)
   Genes: FRS2 [YFL022C] and FRS1 [YLR060W]

18. prolyl-tRNA synthetase
   ATP + L-proline + tRNA(Pro) → AMP + diphosphate + Pro-tRNA(Pro)  (cytoplasm)
   Genes: YHR020W
   Note: model.S(601,719) curated (PR #222)

19. seryl-tRNA synthetase
   ATP + L-serine + tRNA(Ser) → AMP + diphosphate + Ser-tRNA(Ser)  (cytoplasm)
   Genes: SES1 [YDR023W] or DIA4 [YHR011W]

20. threonyl-tRNA synthetase
   ATP + L-threonine + tRNA(Thr) → AMP + diphosphate + Thr-tRNA(Thr)  (cytoplasm)
   Genes: THS1 [YIL078W]

21. threonyl-tRNA synthetase
   ATP + L-threonine + tRNA(Thr) → AMP + diphosphate + Thr-tRNA(Thr)  (cytoplasm)
   Genes: MST1 [YKL194C]

22. tryptophanyl-tRNA synthetase
   ATP + L-tryptophan + tRNA(Trp) → AMP + diphosphate + Trp-tRNA(Trp)  (cytoplasm)
   Genes: WRS1 [YOL097C]

23. tryptophanyl-tRNA synthetase
   ATP + L-tryptophan + tRNA(Trp) → AMP + diphosphate + Trp-tRNA(Trp)  (cytoplasm)
   Genes: MSW1 [YDR268W]

24. tyrosyl-tRNA synthetase
   ATP + L-tyrosine + tRNA(Tyr) → AMP + diphosphate + Tyr-tRNA(Tyr)  (cytoplasm)
   Genes: TYS1 [YGR185C]

25. valyl-tRNA synthetase
   ATP + L-valine + tRNA(Val) → AMP + diphosphate + Val-tRNA(Val)  (cytoplasm)
   Genes: VAS1 [YGR094W]

26. valyl-tRNA synthetase
   ATP + L-valine + tRNA(Val) → AMP + diphosphate + Val-tRNA(Val)  (cytoplasm)
   Genes: VAS1 [YGR094W]